Pentose and glucuronate interconversions in Mycoplasma penetrans (strain HF-2)
Subsystem of Path2Models BMID000000141275, a genome-scale metabolic model of Mycoplasma penetrans (strain HF-2). It holds 8 reactions and 14 genes.
The model assigns no subsystems; reactions are grouped by the KEGG pathway of their KEGG reaction, so a group may be only a fragment of its pathway. Arrows are two-way because the pipeline did not curate directions.

- D-xylulose 5-phosphate(2-) <-> D-ribulose 5-phosphate(2-) in the intracellular. D-Ribulose-5-phosphate 3-epimerase (EC 5.1.3.1), encoded by MYPE3050 or MYPE4460 or MetaCyc_GJBP_317_MONOMER or MetaCyc_GJBP_471_MONOMER.
- H(+) + diphosphate(3-) + UDP-D-glucose(2-) <-> H(+) + UTP (3-) + alpha-D-glucose 1-phosphate(2-) in the intracellular. UTP:alpha-D-glucose-1-phosphate uridylyltransferase (EC 2.7.7.9), encoded by MYPE160 or MetaCyc_GJBP_16_MONOMER.
- H2O + NADP(+) + 2,5-dioxopentanoate <-> 2 H(+) + 2-oxoglutarate + NADPH in the intracellular. 2,5-dioxopentanoate:NADP+ 5-oxidoreductase (EC 1.2.1.-, 1.2.1.26, 1.2.1.3), encoded by MYPE3920.
- D-xylulose 5-phosphate(2-) <-> L-ribulose 5-phosphate(2-) in the intracellular. L-ribulose-5-phosphate 4-epimerase (EC 5.1.3.4), encoded by MYPE7160 or MetaCyc_GJBP_748_MONOMER.
- L-xylulose 5-phosphate(2-) <-> L-ribulose 5-phosphate(2-) in the intracellular. L-ribulose-5-phosphate 3-epimerase (EC 5.-.-.-, 5.1.3.1, 5.1.3.22), encoded by MYPE7170 or MetaCyc_GJBP_749_MONOMER.
- H(+) + 3-dehydro-L-gulonate 6-phosphate <-> L-xylulose 5-phosphate(2-) + CO(2) in the intracellular. 3-dehydro-L-gulonate-6-phosphate carboxy-lyase (EC 4.1.1.85), encoded by MYPE7180 or MetaCyc_GJBP_750_MONOMER.
- H(+) + NADH(2-) + 2,3-diketogulonate <-> 3-dehydro-L-gulonate + NAD(+) in the intracellular. 3-Dehydro-L-gulonate:NAD+ 2-oxidoreductase (EC 1.1.1.130), no gene assigned.
- H(+) + 3-dehydro-L-gulonate 6-phosphate + ADP <-> ATP + 3-dehydro-L-gulonate in the intracellular. ATP:3-dehydro-L-gulonate 6-phosphotransferase (EC 2.7.1.53), encoded by MetaCyc_GJBP_664_MONOMER.

Genes: MYPE3050, MYPE4460, MetaCyc_GJBP_317_MONOMER, MetaCyc_GJBP_471_MONOMER, MYPE160, MetaCyc_GJBP_16_MONOMER, MYPE3920, MYPE7160, MetaCyc_GJBP_748_MONOMER, MYPE7180, MetaCyc_GJBP_750_MONOMER, MYPE7170, MetaCyc_GJBP_749_MONOMER, MetaCyc_GJBP_664_MONOMER